119857.297 (emmamglass/Bacterial_Pathogens_GENRE_Database): Alanine, aspartate and glutamate metabolism
Organism: Francisella tularensis subsp. holarctica
18 reactions and 32 genes.
The model file names no subsystems; reactions are grouped by the subsystem or pathway that their identifiers have in BiGG, VMH, KEGG or MetaCyc, so a group may be only a fragment of its pathway.
The model names genes by KEGG entries, such as fcn:FN3523_1457. These are probably homologs, not this organism's own genes.

reaction | equation | compartment | EC | gene rule | PMID
2-Oxosuccinamate amidohydrolase | 2-Oxosuccinamate + H2O <=> NH3 + Oxaloacetate | cytosol | 3.5.1.-, 3.5.1.3 | fcn:FN3523_1457 or ftl:FTL_0644 or hgn:E6W36_08880 | -
2-oxoglutarate-glutamate aminotransferase | 2-Oxoglutarate + L-Aspartate <=> L-Glutamate + Oxaloacetate | cytosol | 2.6.1.1 | ftl:FTL_0387 or ftl:FTL_0789 | -
GOGAT | NADP + 2 L-Glutamate <=> NADPH + 2-Oxoglutarate + L-Glutamine + H+ | cytosol | 1.4.1.13 | cex:CSE_04160 | -
2-Oxoglutaramate amidohydrolase | 2-Oxoglutaramate + H2O <=> NH3 + 2-Oxoglutarate | cytosol | 3.5.1.-, 3.5.1.111, 3.5.1.3 | fcn:FN3523_1457 or ftl:FTL_0644 or hgn:E6W36_08880 | -
Glutamate Dehydrogenase 2 | H2O + NADP + L-Glutamate <=> NADPH + NH3 + 2-Oxoglutarate + H+ | cytosol | 1.4.1.3, 1.4.1.4 | cex:CSE_04160 or ftl:FTL_0269 | -
GLUN | H2O + L-Glutamine => NH3 + L-Glutamate | cytosol | 3.5.1.2, 3.5.1.38, 6.3.5.4 | ftl:FTL_0029 or ftl:FTL_1900 or haxi:HAALTHF_04080n or ftu:FTT_1663 or bpb:bpr_I2540 | -
Glutamate-Ammonia Ligase | ATP + NH3 + L-Glutamate => ADP + Phosphate + L-Glutamine + H+ | cytosol | 6.3.1.2 | ftl:FTL_1899 | -
AS | L-Aspartate + H2O + ATP + L-Glutamine => L-Asparagine + PPi + AMP + L-Glutamate + 2 H+ | cytosol | 6.3.5.4 | ftl:FTL_0600 | -
Glucosamine--Fructose-6-Phosphate Aminotransferase (Isomerizing) | L-Glutamine + D-fructose-6-phosphate <=> L-Glutamate + D-Glucosamine phosphate | cytosol | 2.6.1.16 | fth:FTH_0852 or bhy:BHWA1_01145 or ftl:FTL_0454 | -
(S)-1-Pyrroline-5-Carboxylate:Nadp+ Oxidoreductase | 2 H2O + NADP + 1-Pyrroline-5-carboxylate <=> NADPH + L-Glutamate + H+ | cytosol | 1.5.1.12 | fth:FTH_0799 | -
1-Pyrroline-5-Carboxylate Dehydrogenase | 2 H2O + NAD + 1-Pyrroline-5-carboxylate <=> NADH + L-Glutamate + H+ | cytosol | 1.5.1.12 | fth:FTH_0799 | -
GLUDC | L-Glutamate + H+ => GABA + CO2 | cytosol | 4.1.1.15 | ftu:FTT_1722c or ftl:FTL_1863 | -
ASNN | H2O + L-Asparagine => NH3 + L-Aspartate | cytosol | 3.5.1.1, 3.5.1.38 | fth:FTH_1511 or ftl:FTL_1418 or fpj:LA02_1862 or ftl:FTL_0855 or ftn:FTN_0555 | -
L-Aspartate 4-Carboxy-Lyase (L-Alanine-Forming) | L-Aspartate + H+ => CO2 + L-Alanine | cytosol | 4.1.1.12 | fth:FTH_0320 | -
L-ASPARTATE-OXIDASE-RXN | H2O + O2 + L-Aspartate => NH3 + H2O2 + Oxaloacetate | cytosol | 1.4.3.16, 1.4.3.2 | ftl:FTL_1388 | -
Succinate-Semialdehyde Dehydrogenase (Nad(P)+) | 4-Oxobutanoate + H2O + NADP <=> Succinate + NADPH + 2 H+ | cytosol | 1.2.1.16, 1.2.1.79 | ftn:FTN_0127 or ftq:RO31_2086 or ftd:AS84_587 | -
Succinate-semialdehyde dehydrogenase | H2O + NAD + 4-Oxobutanoate <=> NADH + Succinate + 2 H+ | cytosol | 1.2.1.16, 1.2.1.24 | ftn:FTN_0127 or ftq:RO31_2086 or ftd:AS84_587 | -
2-(Nomega-L-arginino)succinate arginine-lyase (fumarate-forming) | L-Argininosuccinate <=> L-Arginine + Fumarate | cytosol | 4.3.2.1 | dav:DESACE_00540 or kan:IMCC3317_07850 | -